Tyrosine metabolism in an organism that the file does not name
Subsystem of ecModel_batch_curated (Yeast-Species-GEMs, ec_yHMPu5000034710_Kluyveromyces_dobzhanskii_GEM), a genome-scale metabolic model of an organism that the file does not name. It holds 61 reactions and 18 genes.

1. mitochondrial alcohol dehydrogenase, EC 1.1.1.1
   acetaldehyde + H+ + NADH -> ethanol + NAD  (mitochondrion)
   Genes: A0A0A8LDF2_9SACH or A0A0A8LDF2_9SACH or A0A0A8LCQ6_9SACH or A0A0A8LDF2_9SACH

2. aldehyde dehydrogenase (2-methylbutanol, NAD), EC 1.1.1.1
   2-methylbutanal + H+ + NADH -> 2-methylbutanol + NAD  (mitochondrion)
   Genes: A0A0A8LDF2_9SACH or A0A0A8LDF2_9SACH or A0A0A8LCQ6_9SACH or A0A0A8LDF2_9SACH

3. aldehyde dehydrogenase (2-phenylethanol, NAD), EC 1.1.1.1
   H+ + NADH + phenylacetaldehyde -> 2-phenylethanol + NAD  (mitochondrion)
   Genes: A0A0A8LDF2_9SACH or A0A0A8LDF2_9SACH or A0A0A8LCQ6_9SACH or A0A0A8LDF2_9SACH

4. aldehyde dehydrogenase (3-aminopropanal, NAD), EC 1.2.1.3
   3-aminopropanal + H2O + NAD -> beta-alanine + 2 H+ + NADH  (cytoplasm)
   Genes: A0A0A8L4D1_9SACH or A0A0A8LAI3_9SACH or A0A0A8L6H4_9SACH

5. aldehyde dehydrogenase (isoamyl alcohol, NAD), EC 1.1.1.1
   3-methylbutanal + H+ + NADH -> isoamylol + NAD  (mitochondrion)
   Genes: A0A0A8LDF2_9SACH or A0A0A8LDF2_9SACH or A0A0A8LCQ6_9SACH or A0A0A8LDF2_9SACH

6. aldehyde dehydrogenase (isobutyl alcohol, NAD), EC 1.1.1.1
   H+ + isobutyraldehyde + NADH -> isobutanol + NAD  (mitochondrion)
   Genes: A0A0A8LDF2_9SACH or A0A0A8LDF2_9SACH or A0A0A8LCQ6_9SACH or A0A0A8LDF2_9SACH

7. aldehyde dehydrogenase (phenylacetaldehyde, NAD), EC 1.2.1.3
   H2O + NAD + phenylacetaldehyde -> 2 H+ + NADH + phenylacetic acid  (cytoplasm)
   Genes: A0A0A8L4D1_9SACH or A0A0A8L6H4_9SACH

8. aldehyde dehydrogenase (tryptophol, NAD), EC 1.1.1.1
   H+ + indol-3-ylacetaldehyde + NADH -> NAD + tryptophol  (mitochondrion)
   Genes: A0A0A8LDF2_9SACH or A0A0A8LDF2_9SACH or A0A0A8LCQ6_9SACH or A0A0A8LDF2_9SACH

9. aldehyde dehydrogenase (2-methylbutanol, NAD) (arm)
   2-methylbutanal + H+ + NADH -> pmet_r_0166  (cytoplasm)
   Genes: A0A0A8L6F5_9SACH or A0A0A8LDF2_9SACH or A0A0A8LDF2_9SACH or A0A0A8LCQ6_9SACH or A0A0A8LDF2_9SACH

10. aldehyde dehydrogenase (2-methylbutanol, NAD) (No1)
   pmet_r_0166 + 8.0515e-06 prot_A0A0A8L6F5 -> 2-methylbutanol + NAD  (cytoplasm)
   Genes: A0A0A8L6F5_9SACH

11. aldehyde dehydrogenase (2-methylbutanol, NAD) (No2)
   pmet_r_0166 + 8.0515e-06 prot_A0A0A8LDF2 -> 2-methylbutanol + NAD  (cytoplasm)
   Genes: A0A0A8LDF2_9SACH

12. aldehyde dehydrogenase (2-methylbutanol, NAD) (No3)
   pmet_r_0166 + 8.0515e-06 prot_A0A0A8LCQ6 -> 2-methylbutanol + NAD  (cytoplasm)
   Genes: A0A0A8LDF2_9SACH

13. aldehyde dehydrogenase (2-phenylethanol, NAD) (arm)
   H+ + NADH + phenylacetaldehyde -> pmet_r_0169  (cytoplasm)
   Genes: A0A0A8L6F5_9SACH or A0A0A8LDF2_9SACH or A0A0A8LDF2_9SACH or A0A0A8LCQ6_9SACH or A0A0A8LDF2_9SACH

14. aldehyde dehydrogenase (2-phenylethanol, NAD) (No1)
   8.0515e-06 prot_A0A0A8L6F5 + pmet_r_0169 -> 2-phenylethanol + NAD  (cytoplasm)
   Genes: A0A0A8L6F5_9SACH

15. aldehyde dehydrogenase (2-phenylethanol, NAD) (No2)
   8.0515e-06 prot_A0A0A8LDF2 + pmet_r_0169 -> 2-phenylethanol + NAD  (cytoplasm)
   Genes: A0A0A8LDF2_9SACH

16. aldehyde dehydrogenase (2-phenylethanol, NAD) (No3)
   8.0515e-06 prot_A0A0A8LCQ6 + pmet_r_0169 -> 2-phenylethanol + NAD  (cytoplasm)
   Genes: A0A0A8LDF2_9SACH

17. aldehyde dehydrogenase (isoamyl alcohol, NAD) (arm)
   3-methylbutanal + H+ + NADH -> pmet_r_0179  (cytoplasm)
   Genes: A0A0A8L6F5_9SACH or A0A0A8LDF2_9SACH or A0A0A8LDF2_9SACH or A0A0A8LCQ6_9SACH or A0A0A8LDF2_9SACH

18. aldehyde dehydrogenase (isoamyl alcohol, NAD) (No1)
   8.0515e-06 prot_A0A0A8L6F5 + pmet_r_0179 -> isoamylol + NAD  (cytoplasm)
   Genes: A0A0A8L6F5_9SACH

19. aldehyde dehydrogenase (isoamyl alcohol, NAD) (No2)
   8.0515e-06 prot_A0A0A8LDF2 + pmet_r_0179 -> isoamylol + NAD  (cytoplasm)
   Genes: A0A0A8LDF2_9SACH

20. aldehyde dehydrogenase (isoamyl alcohol, NAD) (No3)
   8.0515e-06 prot_A0A0A8LCQ6 + pmet_r_0179 -> isoamylol + NAD  (cytoplasm)
   Genes: A0A0A8LDF2_9SACH

21. aldehyde dehydrogenase (isobutyl alcohol, NAD) (arm)
   H+ + isobutyraldehyde + NADH -> pmet_r_0182  (cytoplasm)
   Genes: A0A0A8L6F5_9SACH or A0A0A8LDF2_9SACH or A0A0A8LDF2_9SACH or A0A0A8LCQ6_9SACH or A0A0A8LDF2_9SACH

22. aldehyde dehydrogenase (isobutyl alcohol, NAD) (No1)
   8.0515e-06 prot_A0A0A8L6F5 + pmet_r_0182 -> isobutanol + NAD  (cytoplasm)
   Genes: A0A0A8L6F5_9SACH

23. aldehyde dehydrogenase (isobutyl alcohol, NAD) (No2)
   8.0515e-06 prot_A0A0A8LDF2 + pmet_r_0182 -> isobutanol + NAD  (cytoplasm)
   Genes: A0A0A8LDF2_9SACH

24. aldehyde dehydrogenase (isobutyl alcohol, NAD) (No3)
   8.0515e-06 prot_A0A0A8LCQ6 + pmet_r_0182 -> isobutanol + NAD  (cytoplasm)
   Genes: A0A0A8LDF2_9SACH

25. aldehyde dehydrogenase (tryptophol, NAD) (arm)
   H+ + indol-3-ylacetaldehyde + NADH -> pmet_r_0186  (cytoplasm)
   Genes: A0A0A8L6F5_9SACH or A0A0A8LDF2_9SACH or A0A0A8LDF2_9SACH or A0A0A8LCQ6_9SACH or A0A0A8LDF2_9SACH

26. aldehyde dehydrogenase (tryptophol, NAD) (No1)
   8.0515e-06 prot_A0A0A8L6F5 + pmet_r_0186 -> NAD + tryptophol  (cytoplasm)
   Genes: A0A0A8L6F5_9SACH

27. aldehyde dehydrogenase (tryptophol, NAD) (No2)
   8.0515e-06 prot_A0A0A8LDF2 + pmet_r_0186 -> NAD + tryptophol  (cytoplasm)
   Genes: A0A0A8LDF2_9SACH

28. aldehyde dehydrogenase (tryptophol, NAD) (No3)
   8.0515e-06 prot_A0A0A8LCQ6 + pmet_r_0186 -> NAD + tryptophol  (cytoplasm)
   Genes: A0A0A8LDF2_9SACH

29. formaldehyde dehydrogenase (No1)
   formaldehyde + glutathione + NAD + 3.1458e-06 prot_A0A0A8L6F5 -> H+ + NADH + S-formylglutathione  (cytoplasm)
   Genes: A0A0A8L6F5_9SACH

30. succinate-semialdehyde dehydrogenase (NADP) (arm)
   H2O + NADP(+) + succinic semialdehyde -> pmet_r_1023  (cytoplasm)
   Genes: A0A0A8LCI6_9SACH or A0A0A8L9S3_9SACH

31. succinate-semialdehyde dehydrogenase (NADP) (No1)
   pmet_r_1023 + 1.5783e-06 prot_A0A0A8LCI6 -> 2 H+ + NADPH + succinate  (cytoplasm)
   Genes: A0A0A8LCI6_9SACH

32. succinate-semialdehyde dehydrogenase (NADP) (No2)
   pmet_r_1023 + 1.5783e-06 prot_A0A0A8L9S3 -> 2 H+ + NADPH + succinate  (cytoplasm)
   Genes: A0A0A8L9S3_9SACH

33. 2-aminoadipate transaminase, EC 2.6.1.39, 2.6.1.57, 2.6.1.7
   2-oxoadipic acid + L-glutamate -> 2-oxoglutarate + L-2-aminoadipate  (cytoplasm)
   Genes: A0A0A8L7B9_9SACH or A0A0A8LC42_9SACH or A0A0A8LB13_9SACH

34. L-erythro-4-hydroxyglutamate:2-oxoglutarate aminotransferase, EC 2.6.1.1
   2-oxoglutarate + erythro-4-hydroxy-L-glutamic acid -> 4-hydroxy-2-oxoglutarate + L-glutamate  (cytoplasm)
   Genes: A0A0A8LBA8_9SACH

35. histidinol-phosphate transaminase, EC 2.6.1.9
   3-(imidazol-4-yl)-2-oxopropyl dihydrogen phosphate + L-glutamate -> 2-oxoglutarate + L-histidinol phosphate  (cytoplasm)
   Genes: A0A0A8L985_9SACH

36. phenylalanine transaminase, EC 2.6.1.39, 2.6.1.57
   2-oxoglutarate + L-phenylalanine -> keto-phenylpyruvate + L-glutamate  (cytoplasm)
   Genes: A0A0A8LC42_9SACH

37. tryptophan transaminase, EC 2.6.1.57, 2.6.1.7
   keto-phenylpyruvate + L-tryptophan -> indole-3-pyruvate + L-phenylalanine  (cytoplasm)
   Genes: A0A0A8L419_9SACH

38. phenylalanine transaminase, EC 2.6.1.57, 2.6.1.7
   L-phenylalanine + pyruvate -> keto-phenylpyruvate + L-alanine  (cytoplasm)
   Genes: A0A0A8L419_9SACH

39. phenylalanine transaminase (reversible), EC 2.6.1.39, 2.6.1.57
   keto-phenylpyruvate + L-glutamate -> 2-oxoglutarate + L-phenylalanine  (cytoplasm)
   Genes: A0A0A8LC42_9SACH

40. tryptophan transaminase, EC 2.6.1.39, 2.6.1.57
   2-oxoglutarate + L-tryptophan -> indole-3-pyruvate + L-glutamate  (cytoplasm)
   Genes: A0A0A8LC42_9SACH

41. tyrosine transaminase, EC 2.6.1.39, 2.6.1.57
   3-(4-hydroxyphenyl)pyruvate + L-glutamate -> 2-oxoglutarate + L-tyrosine  (cytoplasm)
   Genes: A0A0A8LC42_9SACH

42. 2-aminoadipate transaminase (reversible), EC 2.6.1.39, 2.6.1.57, 2.6.1.7
   2-oxoglutarate + L-2-aminoadipate -> 2-oxoadipic acid + L-glutamate  (cytoplasm)
   Genes: A0A0A8L7B9_9SACH or A0A0A8LC42_9SACH or A0A0A8LB13_9SACH

43. aspartate transaminase (reversible) (arm)
   L-glutamate + oxaloacetate -> pmet_r_0216_REV  (cytoplasm)
   Genes: A0A0A8LBA8_9SACH or A0A0A8LCR1_9SACH

44. aspartate transaminase (reversible) (No1)
   4.8393e-07 prot_A0A0A8LBA8 + pmet_r_0216_REV -> 2-oxoglutarate + L-aspartate  (cytoplasm)
   Genes: A0A0A8LBA8_9SACH

45. tyrosine transaminase (reversible), EC 2.6.1.39, 2.6.1.57
   2-oxoglutarate + L-tyrosine -> 3-(4-hydroxyphenyl)pyruvate + L-glutamate  (cytoplasm)
   Genes: A0A0A8LC42_9SACH

46. tyrosine transaminase, EC 2.6.1.57, 2.6.1.7
   3-(4-hydroxyphenyl)pyruvate + L-alanine -> L-tyrosine + pyruvate  (cytoplasm)
   Genes: A0A0A8L419_9SACH

47. tyrosine transaminase (reversible), EC 2.6.1.57, 2.6.1.7
   L-tyrosine + pyruvate -> 3-(4-hydroxyphenyl)pyruvate + L-alanine  (cytoplasm)
   Genes: A0A0A8L419_9SACH

48. phenylalanine transaminase (reversible), EC 2.6.1.57, 2.6.1.7
   keto-phenylpyruvate + L-alanine -> L-phenylalanine + pyruvate  (cytoplasm)
   Genes: A0A0A8L419_9SACH

49. aspartate transaminase (arm)
   2-oxoglutarate + L-aspartate -> pmet_r_0216  (cytoplasm)
   Genes: A0A0A8LBA8_9SACH or A0A0A8LCR1_9SACH

50. aspartate transaminase (No1)
   pmet_r_0216 + 8.6266e-07 prot_A0A0A8LBA8 -> L-glutamate + oxaloacetate  (cytoplasm)
   Genes: A0A0A8LBA8_9SACH

51. aspartate transaminase (No2)
   pmet_r_0216 + 8.6266e-07 prot_A0A0A8LCR1 -> L-glutamate + oxaloacetate  (cytoplasm)
   Genes: A0A0A8LCR1_9SACH

52. aspartate transaminase (reversible) (No2)
   4.8393e-07 prot_A0A0A8LCR1 + pmet_r_0216_REV -> 2-oxoglutarate + L-aspartate  (cytoplasm)
   Genes: A0A0A8LCR1_9SACH

53. alcohol dehydrogenase (ethanol to acetaldehyde), EC 1.1.1.1
   ethanol + NAD -> acetaldehyde + H+ + NADH  (cytoplasm)
   Genes: A0A0A8LDF2_9SACH or A0A0A8LDF2_9SACH or A0A0A8LCQ6_9SACH or A0A0A8LDF2_9SACH

54. alcohol dehydrogenase, (acetaldehyde to ethanol), EC 1.1.1.1
   acetaldehyde + H+ + NADH -> ethanol + NAD  (cytoplasm)
   Genes: A0A0A8LDF2_9SACH or A0A0A8LDF2_9SACH or A0A0A8LCQ6_9SACH or A0A0A8LDF2_9SACH

55. acetaldehyde dehydrogenase, EC 1.2.1.3
   acetaldehyde + H2O + NAD -> acetate + H+ + NADH  (cytoplasm)
   Genes: A0A0A8L4D1_9SACH or A0A0A8LAI3_9SACH or A0A0A8L867_9SACH or A0A0A8L498_9SACH or A0A0A8L6H4_9SACH or A0A0A8L7U3_9SACH

56. aspartate transaminase, EC 2.6.1.1
   2-oxoglutarate + L-aspartate -> L-glutamate + oxaloacetate  (peroxisome)
   Genes: A0A0A8LBA8_9SACH

57. tyrosine transaminase, EC 2.6.1.1
   3-(4-hydroxyphenyl)pyruvate + L-glutamate -> 2-oxoglutarate + L-tyrosine  (peroxisome)
   Genes: A0A0A8LBA8_9SACH

58. L-erythro-4-hydroxyglutamate:2-oxoglutarate aminotransferase, EC 2.6.1.1
   2-oxoglutarate + erythro-4-hydroxy-L-glutamic acid -> 4-hydroxy-2-oxoglutarate + L-glutamate  (peroxisome)
   Genes: A0A0A8LBA8_9SACH

59. aspartate transaminase (reversible), EC 2.6.1.1
   L-glutamate + oxaloacetate -> 2-oxoglutarate + L-aspartate  (peroxisome)
   Genes: A0A0A8LBA8_9SACH

60. aspartate transaminase (No1)
   L-glutamate [mitochondrion] + oxaloacetate [mitochondrion] + 4.8393e-07 prot_A0A0A8LCR1 [cytoplasm] -> 2-oxoglutarate [mitochondrion] + L-aspartate [mitochondrion]
   Genes: A0A0A8LCR1_9SACH

61. L-erythro-4-hydroxyglutamate:2-oxoglutarate aminotransferase (No1)
   2-oxoglutarate [mitochondrion] + erythro-4-hydroxy-L-glutamic acid [mitochondrion] + 8.6266e-07 prot_A0A0A8LCR1 [cytoplasm] -> 4-hydroxy-2-oxoglutarate [mitochondrion] + L-glutamate [mitochondrion]
   Genes: A0A0A8LCR1_9SACH